cochliobolus_maize_leaf_community (niazchebuet/mazie_CH): Phenylpropanoid biosynthesis (part 15 of 19)
Organism: an organism or community that the file does not name
126 reactions and 109 genes.
The model file names no subsystems; reactions are grouped by the subsystem or pathway that their identifiers have in BiGG, VMH, KEGG or MetaCyc, so a group may be only a fragment of its pathway.

69. Donor hydrogen-peroxide oxidoreductase
   4-Coumaryl Alcohol => P-Hydroxyphenyl Lignin  (nucleus)
   Genes: GRMZM2G085967 or GRMZM2G471357 or GRMZM2G085967 or GRMZM2G025441 or GRMZM2G085967 or GRMZM2G442008 or GRMZM2G085967 or GRMZM2G010640 or GRMZM2G085967 or GRMZM2G063435 or GRMZM2G085967 or GRMZM2G089982 or GRMZM2G085967 or GRMZM2G095404 or GRMZM2G085967 or GRMZM2G103342 or GRMZM2G085967 or GRMZM2G136042 or GRMZM2G085967 or GRMZM2G115209 or GRMZM2G085967 or AC205413.4_FG001 or GRMZM2G085967 or AC230013.2_FG002 or GRMZM2G085967 or GRMZM2G023840 or GRMZM2G085967 or GRMZM2G116846 or GRMZM2G085967 or GRMZM2G061230 or GRMZM2G085967 or GRMZM2G103169 or GRMZM2G085967 or GRMZM2G410175 or GRMZM2G085967 or GRMZM2G341934 or GRMZM2G085967 or GRMZM2G150134 or GRMZM2G085967 or GRMZM2G439422 or GRMZM2G085967 or GRMZM2G047456 or GRMZM2G085967 or GRMZM2G116823 or GRMZM2G085967 or GRMZM2G033985 or GRMZM2G085967 or GRMZM2G176085 or GRMZM2G085967 or GRMZM2G177792 or GRMZM2G085967 or GRMZM2G313184 or GRMZM2G085967 or AC197758.3_FG004 or GRMZM2G085967 or AC211164.5_FG004 or GRMZM2G085967 or GRMZM2G085198 or GRMZM2G085967 or GRMZM2G130904 or GRMZM2G085967 or GRMZM2G160327 or GRMZM2G085967 or GRMZM2G448051 or GRMZM2G085967 or GRMZM2G104109 or GRMZM2G471357 or GRMZM2G025441 or GRMZM2G471357 or GRMZM2G442008 or GRMZM2G471357 or GRMZM2G010640 or GRMZM2G471357 or GRMZM2G063435 or GRMZM2G471357 or GRMZM2G089982 or GRMZM2G471357 or GRMZM2G095404 or GRMZM2G471357 or GRMZM2G103342 or GRMZM2G471357 or GRMZM2G136042 or GRMZM2G471357 or GRMZM2G115209 or GRMZM2G471357 or AC205413.4_FG001 or GRMZM2G471357 or AC230013.2_FG002 or GRMZM2G471357 or GRMZM2G023840 or GRMZM2G471357 or GRMZM2G116846 or GRMZM2G471357 or GRMZM2G061230 or GRMZM2G471357 or GRMZM2G103169 or GRMZM2G471357 or GRMZM2G410175 or GRMZM2G471357 or GRMZM2G341934 or GRMZM2G471357 or GRMZM2G150134 or GRMZM2G471357 or GRMZM2G439422 or GRMZM2G471357 or GRMZM2G047456 or GRMZM2G471357 or GRMZM2G116823 or GRMZM2G471357 or GRMZM2G033985 or GRMZM2G471357 or GRMZM2G176085 or GRMZM2G471357 or GRMZM2G177792 or GRMZM2G471357 or GRMZM2G313184 or GRMZM2G471357 or AC197758.3_FG004 or GRMZM2G471357 or AC211164.5_FG004 or GRMZM2G471357 or GRMZM2G085198 or GRMZM2G471357 or GRMZM2G130904 or GRMZM2G471357 or GRMZM2G160327 or GRMZM2G471357 or GRMZM2G448051 or GRMZM2G471357 or GRMZM2G104109 or GRMZM2G025441 or GRMZM2G442008 or GRMZM2G025441 or GRMZM2G010640 or GRMZM2G025441 or GRMZM2G063435 or GRMZM2G025441 or GRMZM2G089982 or GRMZM2G025441 or GRMZM2G095404 or GRMZM2G025441 or GRMZM2G103342 or GRMZM2G025441 or GRMZM2G136042 or GRMZM2G025441 or GRMZM2G115209 or GRMZM2G025441 or AC205413.4_FG001 or GRMZM2G025441 or AC230013.2_FG002 or GRMZM2G025441 or GRMZM2G023840 or GRMZM2G025441 or GRMZM2G116846 or GRMZM2G025441 or GRMZM2G061230 or GRMZM2G025441 or GRMZM2G103169 or GRMZM2G025441 or GRMZM2G410175 or GRMZM2G025441 or GRMZM2G341934 or GRMZM2G025441 or GRMZM2G150134 or GRMZM2G025441 or GRMZM2G439422 or GRMZM2G025441 or GRMZM2G047456 or GRMZM2G025441 or GRMZM2G116823 or GRMZM2G025441 or GRMZM2G033985 or GRMZM2G025441 or GRMZM2G176085 or GRMZM2G025441 or GRMZM2G177792 or GRMZM2G025441 or GRMZM2G313184 or GRMZM2G025441 or AC197758.3_FG004 or GRMZM2G025441 or AC211164.5_FG004 or GRMZM2G025441 or GRMZM2G085198 or GRMZM2G025441 or GRMZM2G130904 or GRMZM2G025441 or GRMZM2G160327 or GRMZM2G025441 or GRMZM2G448051 or GRMZM2G025441 or GRMZM2G104109 or GRMZM2G442008 or GRMZM2G010640 or GRMZM2G442008 or GRMZM2G063435 or GRMZM2G442008 or GRMZM2G089982 or GRMZM2G442008 or GRMZM2G095404 or GRMZM2G442008 or GRMZM2G103342 or GRMZM2G442008 or GRMZM2G136042 or GRMZM2G442008 or GRMZM2G115209 or GRMZM2G442008 or AC205413.4_FG001 or GRMZM2G442008 or AC230013.2_FG002 or GRMZM2G442008 or GRMZM2G023840 or GRMZM2G442008 or GRMZM2G116846 or GRMZM2G442008 or GRMZM2G061230 or GRMZM2G442008 or GRMZM2G103169 or GRMZM2G442008 or GRMZM2G410175 or GRMZM2G442008 or GRMZM2G341934 or GRMZM2G442008 or GRMZM2G150134 or GRMZM2G442008 or GRMZM2G439422 or GRMZM2G442008 or GRMZM2G047456 or GRMZM2G442008 or GRMZM2G116823 or GRMZM2G442008 or GRMZM2G033985 or GRMZM2G442008 or GRMZM2G176085 or GRMZM2G442008 or GRMZM2G177792 or GRMZM2G442008 or GRMZM2G313184 or GRMZM2G442008 or AC197758.3_FG004 or GRMZM2G442008 or AC211164.5_FG004 or GRMZM2G442008 or GRMZM2G085198 or GRMZM2G442008 or GRMZM2G130904 or GRMZM2G442008 or GRMZM2G160327 or GRMZM2G442008 or GRMZM2G448051 or GRMZM2G442008 or GRMZM2G104109 or GRMZM2G010640 or GRMZM2G063435 or GRMZM2G010640 or GRMZM2G089982 or GRMZM2G010640 or GRMZM2G095404 or GRMZM2G010640 or GRMZM2G103342 or GRMZM2G010640 or GRMZM2G136042 or GRMZM2G010640 or GRMZM2G115209 or GRMZM2G010640 or AC205413.4_FG001 or GRMZM2G010640 or AC230013.2_FG002 or GRMZM2G010640 or GRMZM2G023840 or GRMZM2G010640 or GRMZM2G116846 or GRMZM2G010640 or GRMZM2G061230 or GRMZM2G010640 or GRMZM2G103169 or GRMZM2G010640 or GRMZM2G410175 or GRMZM2G010640 or GRMZM2G341934 or GRMZM2G010640 or GRMZM2G150134 or GRMZM2G010640 or GRMZM2G439422 or GRMZM2G010640 or GRMZM2G047456 or GRMZM2G010640 or GRMZM2G116823 or GRMZM2G010640 or GRMZM2G033985 or GRMZM2G010640 or GRMZM2G176085 or GRMZM2G010640 or GRMZM2G177792 or GRMZM2G010640 or GRMZM2G313184 or GRMZM2G010640 or AC197758.3_FG004 or GRMZM2G010640 or AC211164.5_FG004 or GRMZM2G010640 or GRMZM2G085198 or GRMZM2G010640 or GRMZM2G130904 or GRMZM2G010640 or GRMZM2G160327 or GRMZM2G010640 or GRMZM2G448051 or GRMZM2G010640 or GRMZM2G104109 or GRMZM2G063435 or GRMZM2G089982 or GRMZM2G063435 or GRMZM2G095404 or GRMZM2G063435 or GRMZM2G103342 or GRMZM2G063435 or GRMZM2G136042 or GRMZM2G063435 or GRMZM2G115209 or GRMZM2G063435 or AC205413.4_FG001 or GRMZM2G063435 or AC230013.2_FG002 or GRMZM2G063435 or GRMZM2G023840 or GRMZM2G063435 or GRMZM2G116846 or GRMZM2G063435 or GRMZM2G061230 or GRMZM2G063435 or GRMZM2G103169 or GRMZM2G063435 or GRMZM2G410175 or GRMZM2G063435 or GRMZM2G341934 or GRMZM2G063435 or GRMZM2G150134 or GRMZM2G063435 or GRMZM2G439422 or GRMZM2G063435 or GRMZM2G047456 or GRMZM2G063435 or GRMZM2G116823 or GRMZM2G063435 or GRMZM2G033985 or GRMZM2G063435 or GRMZM2G176085 or GRMZM2G063435 or GRMZM2G177792 or GRMZM2G063435 or GRMZM2G313184 or GRMZM2G063435 or AC197758.3_FG004 or GRMZM2G063435 or AC211164.5_FG004 or GRMZM2G063435 or GRMZM2G085198 or GRMZM2G063435 or GRMZM2G130904 or GRMZM2G063435 or GRMZM2G160327 or GRMZM2G063435 or GRMZM2G448051 or GRMZM2G063435 or GRMZM2G104109 or GRMZM2G089982 or GRMZM2G095404 or GRMZM2G089982 or GRMZM2G103342 or GRMZM2G089982 or GRMZM2G136042 or GRMZM2G089982 or GRMZM2G115209 or GRMZM2G089982 or AC205413.4_FG001 or GRMZM2G089982 or AC230013.2_FG002 or GRMZM2G089982 or GRMZM2G023840 or GRMZM2G089982 or GRMZM2G116846 or GRMZM2G089982 or GRMZM2G061230 or GRMZM2G089982 or GRMZM2G103169 or GRMZM2G089982 or GRMZM2G410175 or GRMZM2G089982 or GRMZM2G341934 or GRMZM2G089982 or GRMZM2G150134 or GRMZM2G089982 or GRMZM2G439422 or GRMZM2G089982 or GRMZM2G047456 or GRMZM2G089982 or GRMZM2G116823 or GRMZM2G089982 or GRMZM2G033985 or GRMZM2G089982 or GRMZM2G176085 or GRMZM2G089982 or GRMZM2G177792 or GRMZM2G089982 or GRMZM2G313184 or GRMZM2G089982 or AC197758.3_FG004 or GRMZM2G089982 or AC211164.5_FG004 or GRMZM2G089982 or GRMZM2G085198 or GRMZM2G089982 or GRMZM2G130904 or GRMZM2G089982 or GRMZM2G160327 or GRMZM2G089982 or GRMZM2G448051 or GRMZM2G089982 or GRMZM2G104109 or GRMZM2G095404 or GRMZM2G103342 or GRMZM2G095404 or GRMZM2G136042 or GRMZM2G095404 or GRMZM2G115209 or GRMZM2G095404 or AC205413.4_FG001 or GRMZM2G095404 or AC230013.2_FG002 or GRMZM2G095404 or GRMZM2G023840 or GRMZM2G095404 or GRMZM2G116846 or GRMZM2G095404 or GRMZM2G061230 or GRMZM2G095404 or GRMZM2G103169 or GRMZM2G095404 or GRMZM2G410175 or GRMZM2G095404 or GRMZM2G341934 or GRMZM2G095404 or GRMZM2G150134 or GRMZM2G095404 or GRMZM2G439422 or GRMZM2G095404 or GRMZM2G047456 or GRMZM2G095404 or GRMZM2G116823 or GRMZM2G095404 or GRMZM2G033985 or GRMZM2G095404 or GRMZM2G176085 or GRMZM2G095404 or GRMZM2G177792 or GRMZM2G095404 or GRMZM2G313184 or GRMZM2G095404 or AC197758.3_FG004 or GRMZM2G095404 or AC211164.5_FG004 or GRMZM2G095404 or GRMZM2G085198 or GRMZM2G095404 or GRMZM2G130904 or GRMZM2G095404 or GRMZM2G160327 or GRMZM2G095404 or GRMZM2G448051 or GRMZM2G095404 or GRMZM2G104109 or GRMZM2G103342 or GRMZM2G136042 or GRMZM2G103342 or GRMZM2G115209 or GRMZM2G103342 or AC205413.4_FG001 or GRMZM2G103342 or AC230013.2_FG002 or GRMZM2G103342 or GRMZM2G023840 or GRMZM2G103342 or GRMZM2G116846 or GRMZM2G103342 or GRMZM2G061230 or GRMZM2G103342 or GRMZM2G103169 or GRMZM2G103342 or GRMZM2G410175 or GRMZM2G103342 or GRMZM2G341934 or GRMZM2G103342 or GRMZM2G150134 or GRMZM2G103342 or GRMZM2G439422 or GRMZM2G103342 or GRMZM2G047456 or GRMZM2G103342 or GRMZM2G116823 or GRMZM2G103342 or GRMZM2G033985 or GRMZM2G103342 or GRMZM2G176085 or GRMZM2G103342 or GRMZM2G177792 or GRMZM2G103342 or GRMZM2G313184 or GRMZM2G103342 or AC197758.3_FG004 or GRMZM2G103342 or AC211164.5_FG004 or GRMZM2G103342 or GRMZM2G085198 or GRMZM2G103342 or GRMZM2G130904 or GRMZM2G103342 or GRMZM2G160327 or GRMZM2G103342 or GRMZM2G448051 or GRMZM2G103342 or GRMZM2G104109 or GRMZM2G136042 or GRMZM2G115209 or GRMZM2G136042 or AC205413.4_FG001 or GRMZM2G136042 or AC230013.2_FG002 or GRMZM2G136042 or GRMZM2G023840 or GRMZM2G136042 or GRMZM2G116846 or GRMZM2G136042 or GRMZM2G061230 or GRMZM2G136042 or GRMZM2G103169 or GRMZM2G136042 or GRMZM2G410175 or GRMZM2G136042 or GRMZM2G341934 or GRMZM2G136042 or GRMZM2G150134 or GRMZM2G136042 or GRMZM2G439422 or GRMZM2G136042 or GRMZM2G047456 or GRMZM2G136042 or GRMZM2G116823 or GRMZM2G136042 or GRMZM2G033985 or GRMZM2G136042 or GRMZM2G176085 or GRMZM2G136042 or GRMZM2G177792 or GRMZM2G136042 or GRMZM2G313184 or GRMZM2G136042 or AC197758.3_FG004 or GRMZM2G136042 or AC211164.5_FG004 or GRMZM2G136042 or GRMZM2G085198 or GRMZM2G136042 or GRMZM2G130904 or GRMZM2G136042 or GRMZM2G160327 or GRMZM2G136042 or GRMZM2G448051 or GRMZM2G136042 or GRMZM2G104109 or GRMZM2G115209 or AC205413.4_FG001 or GRMZM2G115209 or AC230013.2_FG002 or GRMZM2G115209 or GRMZM2G023840 or GRMZM2G115209 or GRMZM2G116846 or GRMZM2G115209 or GRMZM2G061230 or GRMZM2G115209 or GRMZM2G103169 or GRMZM2G115209 or GRMZM2G410175 or GRMZM2G115209 or GRMZM2G341934 or GRMZM2G115209 or GRMZM2G150134 or GRMZM2G115209 or GRMZM2G439422 or GRMZM2G115209 or GRMZM2G047456 or GRMZM2G115209 or GRMZM2G116823 or GRMZM2G115209 or GRMZM2G033985 or GRMZM2G115209 or GRMZM2G176085 or GRMZM2G115209 or GRMZM2G177792 or GRMZM2G115209 or GRMZM2G313184 or GRMZM2G115209 or AC197758.3_FG004 or GRMZM2G115209 or AC211164.5_FG004 or GRMZM2G115209 or GRMZM2G085198 or GRMZM2G115209 or GRMZM2G130904 or GRMZM2G115209 or GRMZM2G160327 or GRMZM2G115209 or GRMZM2G448051 or GRMZM2G115209 or GRMZM2G104109 or AC205413.4_FG001 or AC230013.2_FG002 or AC205413.4_FG001 or GRMZM2G023840 or AC205413.4_FG001 or GRMZM2G116846 or AC205413.4_FG001 or GRMZM2G061230 or AC205413.4_FG001 or GRMZM2G103169 or AC205413.4_FG001 or GRMZM2G410175 or AC205413.4_FG001 or GRMZM2G341934 or AC205413.4_FG001 or GRMZM2G150134 or AC205413.4_FG001 or GRMZM2G439422 or AC205413.4_FG001 or GRMZM2G047456 or AC205413.4_FG001 or GRMZM2G116823 or AC205413.4_FG001 or GRMZM2G033985 or AC205413.4_FG001 or GRMZM2G176085 or AC205413.4_FG001 or GRMZM2G177792 or AC205413.4_FG001 or GRMZM2G313184 or AC205413.4_FG001 or AC197758.3_FG004 or AC205413.4_FG001 or AC211164.5_FG004 or AC205413.4_FG001 or GRMZM2G085198 or AC205413.4_FG001 or GRMZM2G130904 or AC205413.4_FG001 or GRMZM2G160327 or AC205413.4_FG001 or GRMZM2G448051 or AC205413.4_FG001 or GRMZM2G104109 or AC230013.2_FG002 or GRMZM2G023840 or AC230013.2_FG002 or GRMZM2G116846 or AC230013.2_FG002 or GRMZM2G061230 or AC230013.2_FG002 or GRMZM2G103169 or AC230013.2_FG002 or GRMZM2G410175 or AC230013.2_FG002 or GRMZM2G341934 or AC230013.2_FG002 or GRMZM2G150134 or AC230013.2_FG002 or GRMZM2G439422 or AC230013.2_FG002 or GRMZM2G047456 or AC230013.2_FG002 or GRMZM2G116823 or AC230013.2_FG002 or GRMZM2G033985 or AC230013.2_FG002 or GRMZM2G176085 or AC230013.2_FG002 or GRMZM2G177792 or AC230013.2_FG002 or GRMZM2G313184 or AC230013.2_FG002 or AC197758.3_FG004 or AC230013.2_FG002 or AC211164.5_FG004 or AC230013.2_FG002 or GRMZM2G085198 or AC230013.2_FG002 or GRMZM2G130904 or AC230013.2_FG002 or GRMZM2G160327 or AC230013.2_FG002 or GRMZM2G448051 or AC230013.2_FG002 or GRMZM2G104109 or GRMZM2G023840 or GRMZM2G116846 or GRMZM2G023840 or GRMZM2G061230 or GRMZM2G023840 or GRMZM2G103169 or GRMZM2G023840 or GRMZM2G410175 or GRMZM2G023840 or GRMZM2G341934 or GRMZM2G023840 or GRMZM2G150134 or GRMZM2G023840 or GRMZM2G439422 or GRMZM2G023840 or GRMZM2G047456 or GRMZM2G023840 or GRMZM2G116823 or GRMZM2G023840 or GRMZM2G033985 or GRMZM2G023840 or GRMZM2G176085 or GRMZM2G023840 or GRMZM2G177792 or GRMZM2G023840 or GRMZM2G313184 or GRMZM2G023840 or AC197758.3_FG004 or GRMZM2G023840 or AC211164.5_FG004 or GRMZM2G023840 or GRMZM2G085198 or GRMZM2G023840 or GRMZM2G130904 or GRMZM2G023840 or GRMZM2G160327 or GRMZM2G023840 or GRMZM2G448051 or GRMZM2G023840 or GRMZM2G104109 or GRMZM2G116846 or GRMZM2G061230 or GRMZM2G116846 or GRMZM2G103169 or GRMZM2G116846 or GRMZM2G410175 or GRMZM2G116846 or GRMZM2G341934 or GRMZM2G116846 or GRMZM2G150134 or GRMZM2G116846 or GRMZM2G439422 or GRMZM2G116846 or GRMZM2G047456 or GRMZM2G116846 or GRMZM2G116823 or GRMZM2G116846 or GRMZM2G033985 or GRMZM2G116846 or GRMZM2G176085 or GRMZM2G116846 or GRMZM2G177792 or GRMZM2G116846 or GRMZM2G313184 or GRMZM2G116846 or AC197758.3_FG004 or GRMZM2G116846 or AC211164.5_FG004 or GRMZM2G116846 or GRMZM2G085198 or GRMZM2G116846 or GRMZM2G130904 or GRMZM2G116846 or GRMZM2G160327 or GRMZM2G116846 or GRMZM2G448051 or GRMZM2G116846 or GRMZM2G104109 or GRMZM2G061230 or GRMZM2G103169 or GRMZM2G061230 or GRMZM2G410175 or GRMZM2G061230 or GRMZM2G341934 or GRMZM2G061230 or GRMZM2G150134 or GRMZM2G061230 or GRMZM2G439422 or GRMZM2G061230 or GRMZM2G047456 or GRMZM2G061230 or GRMZM2G116823 or GRMZM2G061230 or GRMZM2G033985 or GRMZM2G061230 or GRMZM2G176085 or GRMZM2G061230 or GRMZM2G177792 or GRMZM2G061230 or GRMZM2G313184 or GRMZM2G061230 or AC197758.3_FG004 or GRMZM2G061230 or AC211164.5_FG004 or GRMZM2G061230 or GRMZM2G085198 or GRMZM2G061230 or GRMZM2G130904 or GRMZM2G061230 or GRMZM2G160327 or GRMZM2G061230 or GRMZM2G448051 or GRMZM2G061230 or GRMZM2G104109 or GRMZM2G103169 or GRMZM2G410175 or GRMZM2G103169 or GRMZM2G341934 or GRMZM2G103169 or GRMZM2G150134 or GRMZM2G103169 or GRMZM2G439422 or GRMZM2G103169 or GRMZM2G047456 or GRMZM2G103169 or GRMZM2G116823 or GRMZM2G103169 or GRMZM2G033985 or GRMZM2G103169 or GRMZM2G176085 or GRMZM2G103169 or GRMZM2G177792 or GRMZM2G103169 or GRMZM2G313184 or GRMZM2G103169 or AC197758.3_FG004 or GRMZM2G103169 or AC211164.5_FG004 or GRMZM2G103169 or GRMZM2G085198 or GRMZM2G103169 or GRMZM2G130904 or GRMZM2G103169 or GRMZM2G160327 or GRMZM2G103169 or GRMZM2G448051 or GRMZM2G103169 or GRMZM2G104109 or GRMZM2G410175 or GRMZM2G341934 or GRMZM2G410175 or GRMZM2G150134 or GRMZM2G410175 or GRMZM2G439422 or GRMZM2G410175 or GRMZM2G047456 or GRMZM2G410175 or GRMZM2G116823 or GRMZM2G410175 or GRMZM2G033985 or GRMZM2G410175 or GRMZM2G176085 or GRMZM2G410175 or GRMZM2G177792 or GRMZM2G410175 or GRMZM2G313184 or GRMZM2G410175 or AC197758.3_FG004 or GRMZM2G410175 or AC211164.5_FG004 or GRMZM2G410175 or GRMZM2G085198 or GRMZM2G410175 or GRMZM2G130904 or GRMZM2G410175 or GRMZM2G160327 or GRMZM2G410175 or GRMZM2G448051 or GRMZM2G410175 or GRMZM2G104109 or GRMZM2G341934 or GRMZM2G150134 or GRMZM2G341934 or GRMZM2G439422 or GRMZM2G341934 or GRMZM2G047456 or GRMZM2G341934 or GRMZM2G116823 or GRMZM2G341934 or GRMZM2G033985 or GRMZM2G341934 or GRMZM2G176085 or GRMZM2G341934 or GRMZM2G177792 or GRMZM2G341934 or GRMZM2G313184 or GRMZM2G341934 or AC197758.3_FG004 or GRMZM2G341934 or AC211164.5_FG004 or GRMZM2G341934 or GRMZM2G085198 or GRMZM2G341934 or GRMZM2G130904 or GRMZM2G341934 or GRMZM2G160327 or GRMZM2G341934 or GRMZM2G448051 or GRMZM2G341934 or GRMZM2G104109 or GRMZM2G150134 or GRMZM2G439422 or GRMZM2G150134 or GRMZM2G047456 or GRMZM2G150134 or GRMZM2G116823 or GRMZM2G150134 or GRMZM2G033985 or GRMZM2G150134 or GRMZM2G176085 or GRMZM2G150134 or GRMZM2G177792 or GRMZM2G150134 or GRMZM2G313184 or GRMZM2G150134 or AC197758.3_FG004 or GRMZM2G150134 or AC211164.5_FG004 or GRMZM2G150134 or GRMZM2G085198 or GRMZM2G150134 or GRMZM2G130904 or GRMZM2G150134 or GRMZM2G160327 or GRMZM2G150134 or GRMZM2G448051 or GRMZM2G150134 or GRMZM2G104109 or GRMZM2G439422 or GRMZM2G047456 or GRMZM2G439422 or GRMZM2G116823 or GRMZM2G439422 or GRMZM2G033985 or GRMZM2G439422 or GRMZM2G176085 or GRMZM2G439422 or GRMZM2G177792 or GRMZM2G439422 or GRMZM2G313184 or GRMZM2G439422 or AC197758.3_FG004 or GRMZM2G439422 or AC211164.5_FG004 or GRMZM2G439422 or GRMZM2G085198 or GRMZM2G439422 or GRMZM2G130904 or GRMZM2G439422 or GRMZM2G160327 or GRMZM2G439422 or GRMZM2G448051 or GRMZM2G439422 or GRMZM2G104109 or GRMZM2G047456 or GRMZM2G116823 or GRMZM2G047456 or GRMZM2G033985 or GRMZM2G047456 or GRMZM2G176085 or GRMZM2G047456 or GRMZM2G177792 or GRMZM2G047456 or GRMZM2G313184 or GRMZM2G047456 or AC197758.3_FG004 or GRMZM2G047456 or AC211164.5_FG004 or GRMZM2G047456 or GRMZM2G085198 or GRMZM2G047456 or GRMZM2G130904 or GRMZM2G047456 or GRMZM2G160327 or GRMZM2G047456 or GRMZM2G448051 or GRMZM2G047456 or GRMZM2G104109 or GRMZM2G116823 or GRMZM2G033985 or GRMZM2G116823 or GRMZM2G176085 or GRMZM2G116823 or GRMZM2G177792 or GRMZM2G116823 or GRMZM2G313184 or GRMZM2G116823 or AC197758.3_FG004 or GRMZM2G116823 or AC211164.5_FG004 or GRMZM2G116823 or GRMZM2G085198 or GRMZM2G116823 or GRMZM2G130904 or GRMZM2G116823 or GRMZM2G160327 or GRMZM2G116823 or GRMZM2G448051 or GRMZM2G116823 or GRMZM2G104109 or GRMZM2G033985 or GRMZM2G176085 or GRMZM2G033985 or GRMZM2G177792 or GRMZM2G033985 or GRMZM2G313184 or GRMZM2G033985 or AC197758.3_FG004 or GRMZM2G033985 or AC211164.5_FG004 or GRMZM2G033985 or GRMZM2G085198 or GRMZM2G033985 or GRMZM2G130904 or GRMZM2G033985 or GRMZM2G160327 or GRMZM2G033985 or GRMZM2G448051 or GRMZM2G033985 or GRMZM2G104109 or GRMZM2G176085 or GRMZM2G177792 or GRMZM2G176085 or GRMZM2G313184 or GRMZM2G176085 or AC197758.3_FG004 or GRMZM2G176085 or AC211164.5_FG004 or GRMZM2G176085 or GRMZM2G085198 or GRMZM2G176085 or GRMZM2G130904 or GRMZM2G176085 or GRMZM2G160327 or GRMZM2G176085 or GRMZM2G448051 or GRMZM2G176085 or GRMZM2G104109 or GRMZM2G177792 or GRMZM2G313184 or GRMZM2G177792 or AC197758.3_FG004 or GRMZM2G177792 or AC211164.5_FG004 or GRMZM2G177792 or GRMZM2G085198 or GRMZM2G177792 or GRMZM2G130904 or GRMZM2G177792 or GRMZM2G160327 or GRMZM2G177792 or GRMZM2G448051 or GRMZM2G177792 or GRMZM2G104109 or GRMZM2G313184 or AC197758.3_FG004 or GRMZM2G313184 or AC211164.5_FG004 or GRMZM2G313184 or GRMZM2G085198 or GRMZM2G313184 or GRMZM2G130904 or GRMZM2G313184 or GRMZM2G160327 or GRMZM2G313184 or GRMZM2G448051 or GRMZM2G313184 or GRMZM2G104109 or AC197758.3_FG004 or AC211164.5_FG004 or AC197758.3_FG004 or GRMZM2G085198 or AC197758.3_FG004 or GRMZM2G130904 or AC197758.3_FG004 or GRMZM2G160327 or AC197758.3_FG004 or GRMZM2G448051 or AC197758.3_FG004 or GRMZM2G104109 or AC211164.5_FG004 or GRMZM2G085198 or AC211164.5_FG004 or GRMZM2G130904 or AC211164.5_FG004 or GRMZM2G160327 or AC211164.5_FG004 or GRMZM2G448051 or AC211164.5_FG004 or GRMZM2G104109 or GRMZM2G085198 or GRMZM2G130904 or GRMZM2G085198 or GRMZM2G160327 or GRMZM2G085198 or GRMZM2G448051 or GRMZM2G085198 or GRMZM2G104109 or GRMZM2G130904 or GRMZM2G160327 or GRMZM2G130904 or GRMZM2G448051 or GRMZM2G130904 or GRMZM2G104109 or GRMZM2G160327 or GRMZM2G448051 or GRMZM2G160327 or GRMZM2G104109 or GRMZM2G448051 or GRMZM2G104109